SRR9220579.asm1 (Gibbons-Lab/2021_microbiome_course_data): Alternate Carbon and Nitrogen source, D Amino acids Metabolism
Organism: an organism or community that the file does not name
9 reactions and 2 genes.
The model file names no subsystems; reactions are grouped by the subsystem or pathway that their identifiers have in BiGG, VMH, KEGG or MetaCyc, so a group may be only a fragment of its pathway.

1. D Amino acid dehydrogenase  val D (DAAD12)
   FAD + H2O + D Valine + 2 H+ -> 3-Methyl-2-oxobutanoate + FADH2 + Ammonium  (cytosol)
   Genes: k141_1452_5

2. D Amino acid dehydrogenase  arg D (DAAD2)
   D-Arginine + FAD + H2O -> 2-Oxoarginine + FADH2 + Ammonium  (cytosol)
   Genes: k141_1452_5

3. D Amino acid dehydrogenase  orn D (DAAD5)
   FAD + H2O + D-Ornithine -> 5-Amino-2-oxopentanoate + FADH2 + Ammonium  (cytosol)
   Genes: k141_1452_5

4. D Amino acid dehydrogenase  pro D (DAAD7)
   FAD + D-Proline -> 1-Pyrroline-2-carboxylate + FADH2  (cytosol)
   Genes: k141_1452_5

5. Delta1 piperideine 2 carboxylate reductase (1P2CBXLR)
   1-Pyrroline-2-carboxylate + 2 H+ + NADPH -> NADP+ + L-Proline  (cytosol)

6. D Amino acid dehydrogenase  ser D (DAAD8)
   FAD + H2O + D-Serine -> FADH2 + Hydroxypyruvate + Ammonium  (cytosol)
   Genes: k141_1452_5

7. Cysteine racemase (DLCYSR)
   L-Cysteine <-> D-Cysteine  (cytosol)
   Genes: k141_360_20

8. Methionine racemase (DLMETR)
   L-Methionine <-> D-Methionine  (cytosol)
   Genes: k141_360_20

9. D Amino acid dehydrogenase  D met (DAAD4)
   FAD + H2O + D-Methionine -> 2-keto-4-methylthiobutyrate + FADH2 + Ammonium  (cytosol)
   Genes: k141_1452_5